# Cardiolipin Biosynthesis CL(i-14:0/18:2(9Z,11Z)/i-21:0/24:0) (SMP0702958)

Organism: Rattus norvegicus
Category: Metabolite Pathway / Metabolic
Propagated by homology from SMP0242341

## Summary
Cardiolipin (CL) is an important component of the inner mitochondrial membrane where it constitutes about 20% of the total lipid composition. It is essential for the optimal function of numerous enzymes that are involved in mitochondrial energy metabolism (Wikipedia). Cardiolipin biosynthesis occurs mainly in the mitochondria, but there also exists an alternative synthesis route for CDP-diacylglycerol that takes place in the endoplasmic reticulum. This second route may supplement this pathway. All membrane-localized enzymes are coloured dark green in the image. First, dihydroxyacetone phosphate (or glycerone phosphate) from glycolysis is used by the cytosolic enzyme glycerol-3-phosphate dehydrogenase [NAD(+)] to synthesize sn-glycerol 3-phosphate. Second, the mitochondrial outer membrane enzyme glycerol-3-phosphate acyltransferase esterifies an acyl-group to the sn-1 position of sn-glycerol 3-phosphate to form 1-acyl-sn-glycerol 3-phosphate (lysophosphatidic acid or LPA). Third, the enzyme 1-acyl-sn-glycerol-3-phosphate acyltransferase converts LPA into phosphatidic acid (PA or 1,2-diacyl-sn-glycerol 3-phosphate) by esterifying an acyl-group to the sn-2 position of the glycerol backbone. PA is then transferred to the inner mitochondrial membrane to continue cardiolipin synthesis. Fourth, magnesium-dependent phosphatidate cytidylyltransferase catalyzes the conversion of PA into CDP-diacylglycerol. Fifth, CDP-diacylglycerol--glycerol-3-phosphate 3-phosphatidyltransferase synthesizes phosphatidylglycerophosphate (PGP). Sixth, phosphatidylglycerophosphatase and protein-tyrosine phosphatase dephosphorylates PGP to form phosphatidylglycerol (PG). Last, cardiolipin synthase catalyzes the synthesis of cardiolipin by transferring a phosphatidyl group from a second CDP-diacylglycerol to PG. It requires a divalent metal cation cofactor.

## References
PMID 15057822, PMID 22673903, PMID 15489334, PMID 15632090